Cardiolipin Biosynthesis CL(16:0/a-17:0/a-17:0/24:0) (SMP0282744)

Organism: Mus musculus
Category: Metabolite Pathway / Metabolic

Description:
Cardiolipin (CL) is an important component of the inner mitochondrial membrane where it constitutes about 20% of the total lipid composition. It is essential for the optimal function of numerous enzymes that are involved in mitochondrial energy metabolism (Wikipedia). Cardiolipin biosynthesis occurs mainly in the mitochondria, but there also exists an alternative synthesis route for CDP-diacylglycerol that takes place in the endoplasmic reticulum. This second route may supplement this pathway. All membrane-localized enzymes are coloured dark green in the image. First, dihydroxyacetone phosphate (or glycerone phosphate) from glycolysis is used by the cytosolic enzyme glycerol-3-phosphate dehydrogenase [NAD(+)] to synthesize sn-glycerol 3-phosphate. Second, the mitochondrial outer membrane enzyme glycerol-3-phosphate acyltransferase esterifies an acyl-group to the sn-1 position of sn-glycerol 3-phosphate to form 1-acyl-sn-glycerol 3-phosphate (lysophosphatidic acid or LPA). Third, the enzyme 1-acyl-sn-glycerol-3-phosphate acyltransferase converts LPA into phosphatidic acid (PA or 1,2-diacyl-sn-glycerol 3-phosphate) by esterifying an acyl-group to the sn-2 position of the glycerol backbone. PA is then transferred to the inner mitochondrial membrane to continue cardiolipin synthesis. Fourth, magnesium-dependent phosphatidate cytidylyltransferase catalyzes the conversion of PA into CDP-diacylglycerol. Fifth, CDP-diacylglycerol--glycerol-3-phosphate 3-phosphatidyltransferase synthesizes phosphatidylglycerophosphate (PGP). Sixth, phosphatidylglycerophosphatase and protein-tyrosine phosphatase dephosphorylates PGP to form phosphatidylglycerol (PG). Last, cardiolipin synthase catalyzes the synthesis of cardiolipin by transferring a phosphatidyl group from a second CDP-diacylglycerol to PG. It requires a divalent metal cation cofactor.

References:
PMID 3027100, PMID 3755721, PMID 3015943, PMID 1721057, PMID 16682971, PMID 16141072